Organism: Escherichia coli (strain SE11)
Category: Metabolite Pathway / Metabolic
Propagated by homology from SMP0631204

Summary
Phospholipids are membrane components in E. coli. The major phospholipids of E. coli are phosphatidylethanolamine, phosphatidylglycerol, and cardiolipin. All phospholipids contain sn-glycerol-3-phosphate esterified with fatty acids at the sn-1 and sn-2 positions. The reaction starts from a glycerone phosphate (dihydroxyacetone phosphate) produced in glycolysis. The glycerone phosphate is transformed into an sn-glycerol 3-phosphate (glycerol 3 phosphate) by NADPH-driven glycerol-3-phosphate dehydrogenase. sn-Glycerol 3-phosphate is transformed to a 1-acyl-sn-glycerol 3-phosphate (lysophosphatidic acid). This can be achieved by an sn-glycerol-3-phosphate acyltransferase that interacts either with a long-chain acyl-CoA or with an acyl-[acp]. The 1-acyl-sn-glycerol 3-phosphate is transformed into a 1,2-diacyl-sn-glycerol 3-phosphate (phosphatidic acid) through a 1-acylglycerol-3-phosphate O-acyltransferase. This compound is then converted into a CPD-diacylglycerol through a CTP phosphatidate cytididyltransferase. CPD-diacylglycerol can be transformed either into an L-1-phosphatidylserine or an L-1-phosphatidylglycerol-phosphate through a phosphatidylserine synthase or a phosphatidylglycerophosphate synthase, respectively. The L-1-phosphatidylserine transforms into L-1-phosphatidylethanolamine through a phosphatidylserine decarboxylase. On the other hand, L-1-phosphatidylglycerol-phosphate gets transformed into an L-1-phosphatidyl-glycerol through a phosphatidylglycerophosphatase. These 2 products combine to produce a cardiolipin and an ethanolamine. The L-1 phosphatidyl-glycerol can also interact with cardiolipin synthase resulting in a glycerol and a cardiolipin.

Pathway: Cardiolipin Biosynthesis CL(14:0(3-OH)/19:iso/14:0(3-OH)/19:iso) (SMP0669840)